Reactions with no subsystem in Staphylococcus aureus subsp. aureus N315 (part 4 of 4)
Subsystem of Staphylococcus_aureus_subsp._aureus_N315_SEED_model (yw595/SEED), a genome-scale metabolic model of Staphylococcus aureus subsp. aureus N315. It holds 642 reactions and 355 genes.

482. Maltotriose transport via ABC system, EC 3.6.3.18
   H2O [cytosol] + ATP [cytosol] + Amylotriose [extracellular] -> ADP [cytosol] + Phosphate [cytosol] + H+ [cytosol] + Amylotriose [cytosol]
   Genes: peg.211 and peg.212 and peg.213 and peg.214

483. GTP 7,8-8,9-dihydrolase, EC 3.5.4.16
   H2O + GTP -> Formate + H+ + 7,8-Dihydroneopterin 3'-triphosphate  (cytosol)
   Genes: peg.538

484. 2-Amino-4-hydroxy-6-(erythro-1,2,3-trihydroxypropyl), EC 3.1.3.1
   3 H2O + 7,8-Dihydroneopterin 3'-triphosphate -> 3 Phosphate + 3 H+ + Dihydroneopterin  (cytosol)
   Genes: peg.2507

485. Phosphoenolpyruvate:UDP-N-acetyl-D-glucosamine, EC 2.5.1.7
   UDP-N-acetylglucosamine + Phosphoenolpyruvate <-> Phosphate + H+ + UDP-N-acetylglucosamine enolpyruvate  (cytosol)
   Genes: (peg.1969) or (peg.1993)

486. UDP-N-acetylmuramate:NADP+ oxidoreductase, EC 1.1.1.158, 1.3.1.98
   NADPH + H+ + UDP-N-acetylglucosamine enolpyruvate -> NADP + UDP-MurNAc  (cytosol)
   Genes: peg.709

487. dihydoorotic acid dehydrogenase (quinone8), EC 1.3.3.1, 1.3.5.2
   S-Dihydroorotate + Ubiquinone-8 -> Orotate + Ubiquinol-8  (cytosol)
   Genes: peg.2462

488. D-arabino-3-Hexulose 6-phosphate formaldehyde-lyase, EC 4.1.2.-
   Formaldehyde + D-Ribulose5-phosphate <-> D-arabino-6-Phospho-hex-3-ulose  (cytosol)
   Genes: peg.542

489. anteisopentadecanoyl-lipoteichoic acid synthesis (n=24), linked, glucose substituted, EC 2.4.1.52
   24 UDP-glucose + Anteisopentadecanoyllipoteichoic acid (n=24), linked, unsubstituted <-> 24 UDP + Anteisopentadecanoyllipoteichoic acid (n=24), linked, glucose substituted  (cytosol)
   Genes: peg.537

490. FE3t4
   fe3 [extracellular] -> fe3 [cytosol]
   Genes: peg.2658 and peg.338

491. L-methionine S-oxide transport via ABC system
   H2O [cytosol] + ATP [cytosol] + L-Methionine S-oxide [extracellular] -> ADP [cytosol] + Phosphate [cytosol] + H+ [cytosol] + L-Methionine S-oxide [cytosol]
   Genes: peg.2328

492. succinate dehyrdogenase
   FADH2 + Ubiquinone-8 -> FAD + Ubiquinol-8  (cytosol)
   Genes: peg.1026 and peg.1027 and peg.1028

493. dCMP aminohydrolase, EC 3.5.4.12
   H2O + H+ + dCMP -> NH3 + dUMP  (cytosol)
   Genes: peg.1464

494. 5'-nucleotidase (dUMP), EC 3.1.3.5
   H2O + dUMP -> Phosphate + H+ + Deoxyuridine  (cytosol)
   Genes: (peg.1053) or (peg.23) or (peg.806)

495. rxn11684, EC 2.5.1.-
   Dehydrosqualene -> 2 Farnesyldiphosphate  (cytosol)
   Genes: peg.2435

496. Heme O synthase, EC 2.5.1.-
   H2O + Heme + Farnesyldiphosphate <-> PPi + hemeO  (cytosol)
   Genes: peg.996

497. trans,trans-Farnesyl-diphosphate:isopentenyl-diphosphate, EC 2.5.1.29
   Isopentenyldiphosphate + Farnesyldiphosphate -> PPi + Geranylgeranyl diphosphate  (cytosol)
   Genes: peg.1346

498. GGTT, EC 2.5.1.81
   Isopentenyldiphosphate + Geranylgeranyl diphosphate -> PPi + pendp  (cytosol)
   Genes: peg.1346

499. PPTT, EC 2.5.1.33
   Isopentenyldiphosphate + pendp -> PPi + all-trans-Hexaprenyl diphosphate  (cytosol)
   Genes: peg.1346

500. trans-hexaprenyltranstransferase, EC 2.5.1.30
   Isopentenyldiphosphate + all-trans-Hexaprenyl diphosphate -> PPi + all-trans-Heptaprenyl diphosphate  (cytosol)
   Genes: peg.1346

501. rxn12008, EC 2.5.1.-
   Isopentenyldiphosphate + all-trans-Heptaprenyl diphosphate -> PPi + Farnesylfarnesylgeraniol  (cytosol)
   Genes: INITIALGAPFILLING

502. 1,4-dihydroxy-2-naphthoate octaprenyltransferase, EC 2.5.1.74
   H+ + 1-4-Dihydroxy-2-naphthoate + Farnesylfarnesylgeraniol -> CO2 + PPi + 2-Demethylmenaquinol 8  (cytosol)
   Genes: peg.922

503. Lysophospholipase L1 (2-acylglycerophosphoethanolamine, n-C18:0) (periplasm), EC 3.1.1.5
   H2O + H+ + L-2-Lysophosphatidylethanolamine -> Glycerophosphoethanolamine + ocdca  (cytosol)
   Genes: (peg.1180) or (peg.1635)

504. (S)-Hydroxyhexanoyl-CoA hydro-lyase, EC 4.2.1.17
   (S)-Hydroxyhexanoyl-CoA <-> H2O + (2E)-Hexenoyl-CoA  (cytosol)
   Genes: peg.229

505. acyl-CoA dehydrogenase (hexanoyl-CoA), EC 1.3.99.3
   NADH + H+ + (2E)-Hexenoyl-CoA -> NAD + Hexanoyl-CoA  (cytosol)
   Genes: (peg.173) or (peg.2160)

506. Propanoate:CoA ligase (ADP-forming), EC 6.2.1.13
   ATP + CoA + Propionate <-> ADP + Phosphate + Propionyl-CoA  (cytosol)
   Genes: peg.1605

507. Xanthine ion-coupled transport, EC 2.A.40.-.-
   H+ [extracellular] + XAN [extracellular] <-> H+ [cytosol] + XAN [cytosol]
   Genes: peg.384

508. Nickel-ABC transport, EC 3.6.3.24, 7.2.2.i
   H2O [cytosol] + ATP [cytosol] + Ni2+ [extracellular] -> ADP [cytosol] + Phosphate [cytosol] + H+ [cytosol] + Ni2+ [cytosol]
   Genes: peg.2577

509. Dipeptide transport via ABC system (gly-asp), EC 3.6.3.23
   H2O [cytosol] + ATP [cytosol] + gly-asp-L [extracellular] -> ADP [cytosol] + Phosphate [cytosol] + H+ [cytosol] + gly-asp-L [cytosol]
   Genes: (peg.205) or (peg.234) or (peg.869 and peg.870 and peg.871 and peg.872 and peg.873 and peg.874 and peg.875 and peg.876 and peg.877 and peg.878)

510. Ferrichrome ABC transport
   H2O [cytosol] + ATP [cytosol] + Ferrichrome [extracellular] -> ADP [cytosol] + Phosphate [cytosol] + H+ [cytosol] + Ferrichrome [cytosol]
   Genes: (peg.2050 and peg.2051 and peg.2052) or (peg.2159 and peg.619 and peg.620) or (peg.704 and peg.705 and peg.706 and peg.707) or (peg.919)

511. ATP pyrophosphate-lyase (cyclizing), EC 4.6.1.1
   ATP -> PPi + cAMP  (cytosol)
   Genes: peg.886

512. Fucose 1-phosphate transport via phosphate antiport
   2 Phosphate [cytosol] + L-Fucose 1-phosphate [extracellular] <-> 2 Phosphate [extracellular] + L-Fucose 1-phosphate [cytosol]
   Genes: peg.219

513. ATP:GTP 3'-pyrophosphotransferase, EC 2.7.6.5
   ATP + GTP <-> AMP + Guanosine 5'-triphosphate,3'-diphosphate  (cytosol)
   Genes: (peg.1509) or (peg.888)

514. L-lactate reversible transport via proton symport
   H+ [extracellular] + L-Lactate [extracellular] <-> H+ [cytosol] + L-Lactate [cytosol]
   Genes: (peg.108) or (peg.2241)

515. Undecaprenyl-diphospho-N-acetylmuramoyl-(N-acetylglucosamine)-, EC 6.3.1.2
   ATP + NH3 + Undecaprenyl-diphospho-N-acetylmuramoyl-(N-acetylglucosamine)-L-alanyl-D-glutamyl-L-lysyl-D-alanyl-D-alanine -> ADP + Phosphate + H+ + Undecaprenyl-diphospho-N-acetylmuramoyl-(N-acetylglucosamine)-L-alanyl-D-glutaminyl-L-lysyl-D-alanyl-D-alanine  (cytosol)
   Genes: peg.1187

516. Dipeptide transport via ABC system (ala-gly), EC 3.6.3.23, 3.A.1.5.-
   H2O [cytosol] + ATP [cytosol] + L-alanylglycine [extracellular] -> ADP [cytosol] + Phosphate [cytosol] + H+ [cytosol] + L-alanylglycine [cytosol]
   Genes: (peg.205) or (peg.234) or (peg.869 and peg.870 and peg.871 and peg.872 and peg.873 and peg.874 and peg.875 and peg.876 and peg.877 and peg.878)

517. (S)-Hydroxydecanoyl-CoA hydro-lyase, EC 4.2.1.17
   (S)-Hydroxydecanoyl-CoA <-> H2O + (2E)-Decenoyl-CoA  (cytosol)
   Genes: peg.229

518. acyl-CoA dehydrogenase (decanoyl-CoA), EC 1.3.99.3
   NADH + H+ + (2E)-Decenoyl-CoA -> NAD + Decanoyl-CoA  (cytosol)
   Genes: (peg.173) or (peg.2160)

519. O-Phospho-4-hydroxy-L-threonine phospho-lyase (adding water), EC 4.2.3.1
   H2O + 4-(Phosphonooxy)-threonine -> Phosphate + H+ + 4-Hydroxy-L-threonine  (cytosol)
   Genes: peg.1205

520. 4-Guanidinobutanamide amidohydrolase, EC 3.5.1.4
   H2O + 4-Guanidinobutanamide -> NH3 + 4-Guanidinobutanoate  (cytosol)
   Genes: peg.1904

521. Cob(1)alamin transport via ABC system, EC 3.6.3.33
   H2O [cytosol] + ATP [cytosol] + Cbl [extracellular] -> ADP [cytosol] + Phosphate [cytosol] + H+ [cytosol] + Cbl [cytosol]
   Genes: peg.581

522. 2-phenylacetamide amidohydrolase, EC 3.5.1.4
   H2O + H+ + 2-Phenylacetamide <-> NH3 + PACT  (cytosol)
   Genes: peg.1904

523. cytochrome oxidase bo3 (ubiquinol-8: 2.5 protons)
   0.5 O2 [cytosol] + 2.5 H+ [cytosol] + Ubiquinol-8 [cytosol] -> H2O [cytosol] + 2.5 H+ [extracellular] + Ubiquinone-8 [cytosol]
   Genes: (peg.1026) or (peg.655 and peg.656 and peg.938 and peg.939 and peg.940 and peg.941) or (peg.966 and peg.967)

524. Carnitine-ABC transport
   H2O [cytosol] + ATP [cytosol] + Carnitine [extracellular] -> ADP [cytosol] + Phosphate [cytosol] + H+ [cytosol] + Carnitine [cytosol]
   Genes: peg.2319 and peg.2320 and peg.2321 and peg.2322

525. nitrate transport in via proton symport
   H+ [extracellular] + Nitrate [extracellular] <-> H+ [cytosol] + Nitrate [cytosol]
   Genes: peg.2261

526. nitric oxide, NADPH2:oxygen oxidoreductase, EC 1.14.12.17
   NADPH + 2 O2 + 2 NO <-> NADP + H+ + 2 Nitrate  (cytosol)
   Genes: peg.237

527. nitric oxide, NAD(P)H2:oxygen oxidoreductase, EC 1.14.12.17
   NADH + 2 O2 + 2 NO <-> NAD + H+ + 2 Nitrate  (cytosol)
   Genes: peg.237

528. Dipeptide transport via ABC system (gly-met), EC 3.6.3.23, 3.A.1.5.-
   H2O [cytosol] + ATP [cytosol] + Gly-Met [extracellular] -> ADP [cytosol] + Phosphate [cytosol] + H+ [cytosol] + Gly-Met [cytosol]
   Genes: (peg.205) or (peg.234) or (peg.869 and peg.870 and peg.871 and peg.872 and peg.873 and peg.874 and peg.875 and peg.876 and peg.877 and peg.878)

529. UDP-N-acetyl-D-glucosamine 4-epimerase, EC 5.1.3.7
   UDP-N-acetylglucosamine <-> UDP-N-acetyl-D-galactosamine  (cytosol)
   Genes: peg.126

530. (S)-Hydroxyhexanoyl-CoA:NAD+ oxidoreductase, EC 1.1.1.35
   NAD + (S)-Hydroxyhexanoyl-CoA <-> NADH + H+ + 3-Oxohexanoyl-CoA  (cytosol)
   Genes: (peg.2223) or (peg.229)

531. anteisopentadecanoyl-UDP-glucosyltransferase (monoglucosyl)
   UDP-glucose + 1,2-Dianteisopentadecanoyl-sn-glycerol <-> UDP + Monoglucosyl-1,2 dianteisopentadecanoylglycerol  (cytosol)
   Genes: peg.899

532. anteisopentadecanoyl-UDP-glucosyltransferase (diglucosyl)
   UDP-glucose + Monoglucosyl-1,2 dianteisopentadecanoylglycerol <-> UDP + Diglucosyl-1,2 dianteisopentadecanoylglycerol  (cytosol)
   Genes: peg.899

533. Dipeptide transport via ABC system (ala-his), EC 3.6.3.23, 3.A.1.5.-
   H2O [cytosol] + ATP [cytosol] + Ala-His [extracellular] -> ADP [cytosol] + Phosphate [cytosol] + H+ [cytosol] + Ala-His [cytosol]
   Genes: (peg.205) or (peg.234) or (peg.869 and peg.870 and peg.871 and peg.872 and peg.873 and peg.874 and peg.875 and peg.876 and peg.877 and peg.878)

534. Cysteine uptake, EC 3.6.3.21
   H2O [cytosol] + ATP [cytosol] + L-Cysteine [extracellular] -> ADP [cytosol] + Phosphate [cytosol] + H+ [cytosol] + L-Cysteine [cytosol]
   Genes: peg.2287

535. arginine/ornithine antiporter
   L-Arginine [extracellular] + Ornithine [cytosol] <-> L-Arginine [cytosol] + Ornithine [extracellular]
   Genes: (peg.1049) or (peg.2513)

536. L-Arginine,NADPH:oxygen oxidoreductase (nitric-oxide-forming), EC 1.14.13.39
   NADPH + O2 + L-Arginine -> H2O + NADP + N-(omega)-Hydroxyarginine  (cytosol)
   Genes: peg.1783

537. N-(omega)-Hydroxyarginine,NADPH:oxygen oxidoreductase, EC 1.14.13.39
   NADPH + O2 + 2 N-(omega)-Hydroxyarginine <-> NADP + 3 H+ + 2 Citrulline + 2 NO  (cytosol)
   Genes: peg.1783

538. anteisopentadecanoyl-lipoteichoic acid synthesis (n=24), linked, N-acetylglucosamine substituted, EC 2.7.8.-
   24 UDP-N-acetylglucosamine + Anteisopentadecanoyllipoteichoic acid (n=24), linked, unsubstituted <-> 24 UDP + Anteisopentadecanoyllipoteichoic acid (n=24), linked, N-acetyl-D-glucosamine  (cytosol)
   Genes: peg.718

539. stearoyl-UDP-glucosyltransferase (monoglucosyl)
   UDP-glucose + 1,2-Diacyl-sn-glycerol dioctadecanoyl <-> UDP + Monoglucosyl-1,2 distearoylglycerol  (cytosol)
   Genes: peg.899

540. stearoyl-UDP-glucosyltransferase (diglucosyl)
   UDP-glucose + Monoglucosyl-1,2 distearoylglycerol <-> UDP + Diglucosyl-1,2 distearoylglycerol  (cytosol)
   Genes: peg.899

541. stearoyl-lipoteichoic acid synthesis (n=24), linked, unsubstituted, EC 2.7.8.12
   24 CDPglycerol + Diglucosyl-1,2 distearoylglycerol <-> 24 CMP + Stearoyllipoteichoic acid (n=24), linked, unsubstituted  (cytosol)
   Genes: INITIALGAPFILLING

542. stearoyl-lipoteichoic acid synthesis (n=24), unlinked, D-alanine substituted
   24 ATP + 24 D-Alanine + Stearoyllipoteichoic acid (n=24), linked, unsubstituted -> 24 PPi + 24 AMP + Stearoyllipoteichoic acid (n=24), linked, D-alanine substituted  (cytosol)
   Genes: peg.818

543. stearoyl-lipoteichoic acid synthesis (n=24), linked, glucose substituted, EC 2.4.1.52
   24 UDP-glucose + Stearoyllipoteichoic acid (n=24), linked, unsubstituted <-> 24 UDP + Stearoyllipoteichoic acid (n=24), linked, glucose substituted  (cytosol)
   Genes: peg.537

544. stearoyl-lipoteichoic acid synthesis (n=24), linked, N-acetylglucosamine substituted, EC 2.7.8.-
   24 UDP-N-acetylglucosamine + Stearoyllipoteichoic acid (n=24), linked, unsubstituted <-> 24 UDP + Stearoyllipoteichoic acid (n=24), linked, N-acetyl-D-glucosamine  (cytosol)
   Genes: peg.718

545. (S)-3-Hydroxyhexadecanoyl-CoA hydro-lyase, EC 4.2.1.17
   (S)-3-Hydroxyhexadecanoyl-CoA <-> H2O + (2E)-Hexadecenoyl-CoA  (cytosol)
   Genes: peg.229

546. acyl-CoA dehydrogenase (hexadecanoyl-CoA), EC 1.3.99.3
   NADH + H+ + (2E)-Hexadecenoyl-CoA -> NAD + Palmitoyl-CoA  (cytosol)
   Genes: (peg.173) or (peg.2160)

547. Gly-Leu ABC transporters, EC 3.A.1.5.-
   H2O [cytosol] + ATP [cytosol] + Gly-Leu [extracellular] -> ADP [cytosol] + Phosphate [cytosol] + Gly-Leu [cytosol]
   Genes: (peg.205) or (peg.234) or (peg.869 and peg.870 and peg.871 and peg.872 and peg.873 and peg.874 and peg.875 and peg.876 and peg.877 and peg.878)

548. salicylate,NADH:oxygen oxidoreductase, EC 1.14.13.1
   NADH + O2 + 2 H+ + 3-Methylsalicylate -> H2O + NAD + CO2 + 3-Methylcatechol  (cytosol)
   Genes: peg.2181

549. Acylamide aminohydrolase, EC 3.5.1.4
   H2O + Benzamide -> NH3 + Benzoate  (cytosol)
   Genes: peg.1904

550. cobalt transport in/out via permease (no H+)
   Co2+ [extracellular] -> Co2+ [cytosol]
   Genes: (peg.2222) or (peg.2251)

551. salicylate,NADH:oxygen oxidoreductase (1-hydroxylating,, EC 1.14.13.1
   NADH + O2 + 2 H+ + SALC -> H2O + NAD + CO2 + Catechol  (cytosol)
   Genes: peg.2181

552. Heme-ABC transport
   H2O [cytosol] + ATP [cytosol] + Heme [extracellular] -> ADP [cytosol] + Phosphate [cytosol] + Heme [cytosol] + H+ [cytosol]
   Genes: (peg.2050 and peg.2051 and peg.2052) or (peg.919)

553. Dipeptide transport via ABC system (ala-asp), EC 3.6.3.23, 3.A.1.5.-
   H2O [cytosol] + ATP [cytosol] + ala-L-asp-L [extracellular] -> ADP [cytosol] + Phosphate [cytosol] + H+ [cytosol] + ala-L-asp-L [cytosol]
   Genes: (peg.205) or (peg.234) or (peg.869 and peg.870 and peg.871 and peg.872 and peg.873 and peg.874 and peg.875 and peg.876 and peg.877 and peg.878)

554. Acetamide amidohydrolase, EC 3.5.1.4
   H2O + Acetamide -> NH3 + Acetate  (cytosol)
   Genes: peg.1904

555. isohexadecanoyl-lipoteichoic acid synthesis (n=24), linked, N-acetylglucosamine substituted, EC 2.7.8.-
   24 UDP-N-acetylglucosamine + Isohexadecanoyllipoteichoic acid (n=24), linked, unsubstituted <-> 24 UDP + Isohexadecanoyllipoteichoic acid (n=24), linked, N-acetyl-D-glucosamine  (cytosol)
   Genes: peg.718

556. dihydrolipoylprotein:NAD+ oxidoreductase, EC 1.8.1.4
   NAD + Dihydrolipolprotein <-> NADH + H+ + Lipoylprotein  (cytosol)
   Genes: (peg.1410 and peg.1411 and peg.320) or (peg.1410 and peg.1411 and peg.780) or (peg.320) or (peg.780)

557. FMNH2:NAD+ oxidoreductase, EC 1.5.1.29
   NADH + FMN + H+ -> NAD + FMNH2  (cytosol)
   Genes: peg.335

558. FACOAL160(ISO), EC 6.2.1.3
   ATP + CoA + H+ + fa6 -> PPi + AMP + fa6coa  (cytosol)
   Genes: (peg.231) or (peg.547)

559. maltohexaose transport via ABC system
   H2O [cytosol] + ATP [cytosol] + Maltohexaose [extracellular] -> ADP [cytosol] + Phosphate [cytosol] + H+ [cytosol] + Maltohexaose [cytosol]
   Genes: peg.211 and peg.212 and peg.213 and peg.214

560. D-alanine transport in via proton symport, EC 2.A.3.1.-
   H+ [extracellular] + D-Alanine [extracellular] <-> H+ [cytosol] + D-Alanine [cytosol]
   Genes: (peg.1569) or (peg.2311 and peg.2312) or (peg.1231)

561. isopentadecanoyl-lipoteichoic acid synthesis (n=24), unlinked, D-alanine substituted
   24 ATP + 24 D-Alanine + Isopentadecanoyllipoteichoic acid (n=24), linked, unsubstituted -> 24 PPi + 24 AMP + Isopentadecanoyllipoteichoic acid (n=24), linked, D-alanine substituted  (cytosol)
   Genes: peg.818

562. palmitoyl-lipoteichoic acid synthesis (n=24), unlinked, D-alanine substituted
   24 ATP + 24 D-Alanine + Palmitoyllipoteichoic acid (n=24), linked, unsubstituted -> 24 PPi + 24 AMP + Palmitoyllipoteichoic acid (n=24), linked, D-alanine substituted  (cytosol)
   Genes: peg.818

563. isohexadecanoyl-lipoteichoic acid synthesis (n=24), unlinked, D-alanine substituted
   24 ATP + 24 D-Alanine + Isohexadecanoyllipoteichoic acid (n=24), linked, unsubstituted -> 24 PPi + 24 AMP + Isohexadecanoyllipoteichoic acid (n=24), linked, D-alanine substituted  (cytosol)
   Genes: peg.818

564. anteisoheptadecanoyl-lipoteichoic acid synthesis (n=24), unlinked, D-alanine substituted
   24 ATP + 24 D-Alanine + Anteisoheptadecanoyllipoteichoic acid (n=24), linked, unsubstituted -> 24 PPi + 24 AMP + Anteisoheptadecanoyllipoteichoic acid (n=24), linked, D-alanine substituted  (cytosol)
   Genes: peg.818

565. myristoyl-lipoteichoic acid synthesis (n=24), unlinked, D-alanine substituted
   24 ATP + 24 D-Alanine + Myristoyllipoteichoic acid (n=24), linked, unsubstituted -> 24 PPi + 24 AMP + 2 H+ + Myristoyllipoteichoic acid (n=24), linked, D-alanine substituted  (cytosol)
   Genes: peg.818

566. isotetradecanoyl-lipoteichoic acid synthesis (n=24), unlinked, D-alanine substituted
   24 ATP + 24 D-Alanine + Isotetradecanoyllipoteichoic acid (n=24), linked, unsubstituted -> 24 PPi + 24 AMP + Isotetradecanoyllipoteichoic acid (n=24), linked, D-alanine substituted  (cytosol)
   Genes: peg.818

567. anteisopentadecanoyl-lipoteichoic acid synthesis (n=24), unlinked, D-alanine substituted
   24 ATP + H+ + 24 D-Alanine + Anteisopentadecanoyllipoteichoic acid (n=24), linked, unsubstituted -> 24 PPi + 24 AMP + Anteisopentadecanoyllipoteichoic acid (n=24), linked, D-alanine substituted  (cytosol)
   Genes: peg.818

568. D-AlanineD-Alanine ligase (ADP-forming), EC 6.3.2.4
   ATP + 2 D-Alanine -> ADP + Phosphate + H+ + Ala-Ala  (cytosol)
   Genes: peg.1953

569. UDP-N-acetylmuramoyl-L-alanyl-D-glutamyl-meso-2,6-, EC 6.3.2.15
   ATP + Ala-Ala + UDP-N-acetylmuramoyl-L-alanyl-D-gamma-glutamyl-meso-2-6-diaminopimelate -> ADP + Phosphate + H+ + UDP-N-acetylmuramoyl-L-alanyl-D-glutamyl-6-carboxy-L-lysyl-D-alanyl- D-alanine  (cytosol)
   Genes: peg.1952

570. palmitoyl-lipoteichoic acid synthesis (n=24), linked, glucose substituted, EC 2.4.1.52
   24 UDP-glucose + Palmitoyllipoteichoic acid (n=24), linked, unsubstituted <-> 24 UDP + Palmitoyllipoteichoic acid (n=24), linked, glucose substituted  (cytosol)
   Genes: peg.537

571. Maltose-ABC transport, EC 3.6.3.18, 3.6.3.19, 3.A.1.1.-
   H2O [cytosol] + ATP [cytosol] + Maltose [extracellular] -> ADP [cytosol] + Phosphate [cytosol] + H+ [cytosol] + Maltose [cytosol]
   Genes: peg.211 and peg.212 and peg.213 and peg.214

572. Gly-Phe ABC transporters, EC 3.A.1.5.-
   H2O [cytosol] + ATP [cytosol] + Gly-Phe [extracellular] -> ADP [cytosol] + Phosphate [cytosol] + Gly-Phe [cytosol]
   Genes: (peg.205) or (peg.234) or (peg.869 and peg.870 and peg.871 and peg.872 and peg.873 and peg.874 and peg.875 and peg.876 and peg.877 and peg.878)

573. ammonium transport out via K+ antiport
   NH3 [extracellular] + K+ [cytosol] <-> NH3 [cytosol] + K+ [extracellular]
   Genes: peg.1913

574. Thiamin-ABC transport, EC 7.6.2.p
   H2O [cytosol] + ATP [cytosol] + Thiamin [extracellular] -> ADP [cytosol] + Phosphate [cytosol] + H+ [cytosol] + Thiamin [cytosol]
   Genes: peg.955 and peg.956

575. 2',3'-Cyclic AMP 3'-nucleotidohydrolase, EC 3.1.4.16
   H2O + 2',3'-Cyclic AMP -> 3'-AMP  (cytosol)
   Genes: (peg.143) or (peg.906)

576. Choline-ABC transport
   H2O [cytosol] + ATP [cytosol] + Choline [extracellular] -> ADP [cytosol] + Phosphate [cytosol] + H+ [cytosol] + Choline [cytosol]
   Genes: (peg.2319 and peg.2320 and peg.2321 and peg.2322) or (peg.693 and peg.694)

577. Urea transport via facilitate diffusion
   Urea [extracellular] <-> Urea [cytosol]
   Genes: peg.2162

578. Agmatine amidinohydrolase, EC 3.5.3.11
   H2O + Agmatine <-> Urea + Putrescine  (cytosol)
   Genes: GAPFILLING

579. (S)-3-Hydroxydodecanoyl-CoA hydro-lyase, EC 4.2.1.17
   (S)-3-Hydroxydodecanoyl-CoA <-> H2O + (2E)-Dodecenoyl-CoA  (cytosol)
   Genes: peg.229

580. acyl-CoA dehydrogenase (dodecanoyl-CoA), EC 1.3.99.3
   NADH + H+ + (2E)-Dodecenoyl-CoA -> NAD + Lauroyl-CoA  (cytosol)
   Genes: (peg.173) or (peg.2160)

581. Putrescine-ABC transport, EC 3.6.3.31
   H2O [cytosol] + ATP [cytosol] + Putrescine [extracellular] -> ADP [cytosol] + Phosphate [cytosol] + H+ [cytosol] + Putrescine [cytosol]
   Genes: peg.979 and peg.980 and peg.981 and peg.982

582. Cobalamin uptake in via ABC transport, EC 3.6.3.33
   H2O [cytosol] + ATP [cytosol] + Vitamin B12r [extracellular] -> ADP [cytosol] + Phosphate [cytosol] + H+ [cytosol] + Vitamin B12r [cytosol]
   Genes: peg.581

583. (S)-Hydroxyoctanoyl-CoA hydro-lyase, EC 4.2.1.17
   (S)-Hydroxyoctanoyl-CoA <-> H2O + (2E)-Octenoyl-CoA  (cytosol)
   Genes: peg.229

584. acyl-CoA dehydrogenase (octanoyl-CoA), EC 1.3.99.3
   NADH + H+ + (2E)-Octenoyl-CoA -> NAD + Octanoyl-CoA  (cytosol)
   Genes: (peg.173) or (peg.2160)

585. (S)-Dihydroorotate:oxygen oxidoreductase, EC 1.3.3.1
   O2 + S-Dihydroorotate -> H2O2 + Orotate  (cytosol)
   Genes: peg.2462

586. (S)-3-Hydroxytetradecanoyl-CoA:NAD+ oxidoreductase, EC 1.1.1.35
   NAD + (S)-3-Hydroxytetradecanoyl-CoA <-> NADH + H+ + 3-Oxotetradecanoyl-CoA  (cytosol)
   Genes: (peg.2223) or (peg.229)

587. Dipeptide transport via ABC system (ala-thr), EC 3.A.1.5.-
   H2O [cytosol] + ATP [cytosol] + ala-L-Thr-L [extracellular] -> ADP [cytosol] + Phosphate [cytosol] + H+ [cytosol] + ala-L-Thr-L [cytosol]
   Genes: (peg.205) or (peg.234) or (peg.869 and peg.870 and peg.871 and peg.872 and peg.873 and peg.874 and peg.875 and peg.876 and peg.877 and peg.878)

588. D-Methionine-ABC transport, EC 7.4.2.j
   H2O [cytosol] + ATP [cytosol] + D-Methionine [extracellular] -> ADP [cytosol] + Phosphate [cytosol] + H+ [cytosol] + D-Methionine [cytosol]
   Genes: peg.2328 and peg.434 and peg.792 and peg.433 and peg.791 and peg.435 and peg.793

589. Dipeptide transport via ABC system (gly-pro-L), EC 3.A.1.5.-
   H2O [cytosol] + ATP [cytosol] + gly-pro-L [extracellular] -> ADP [cytosol] + Phosphate [cytosol] + H+ [cytosol] + gly-pro-L [cytosol]
   Genes: (peg.205) or (peg.234) or (peg.869 and peg.870 and peg.871 and peg.872 and peg.873 and peg.874 and peg.875 and peg.876 and peg.877 and peg.878)

590. aminopeptidase
   H2O + gly-pro-L -> Glycine + H+ + L-Proline  (cytosol)
   Genes: (peg.1405) or (peg.1757) or (peg.2679) or (peg.825)

591. isohexadecanoyl-lipoteichoic acid synthesis (n=24), linked, glucose substituted, EC 2.4.1.52
   24 UDP-glucose + Isohexadecanoyllipoteichoic acid (n=24), linked, unsubstituted <-> 24 UDP + Isohexadecanoyllipoteichoic acid (n=24), linked, glucose substituted  (cytosol)
   Genes: peg.537

592. L-Glutamate-ABC transport, EC 3.6.3.21
   H2O [cytosol] + ATP [cytosol] + L-Glutamate [extracellular] -> ADP [cytosol] + Phosphate [cytosol] + L-Glutamate [cytosol] + H+ [cytosol]
   Genes: peg.2672

593. anteisoheptadecanoyl-UDP-glucosyltransferase (monoglucosyl)
   UDP-glucose + 1,2-Dianteisoheptadecanoyl-sn-glycerol <-> UDP + Monoglucosyl-1,2 dianteisoheptadecanoylglycerol  (cytosol)
   Genes: peg.899

594. anteisoheptadecanoyl-UDP-glucosyltransferase (diglucosyl)
   UDP-glucose + Monoglucosyl-1,2 dianteisoheptadecanoylglycerol <-> UDP + Diglucosyl-1,2 dianteisoheptadecanoylglycerol  (cytosol)
   Genes: peg.899

595. anteisoheptadecanoyl-lipoteichoic acid synthesis (n=24), linked, unsubstituted, EC 2.7.8.12
   24 CDPglycerol + Diglucosyl-1,2 dianteisoheptadecanoylglycerol <-> 24 CMP + Anteisoheptadecanoyllipoteichoic acid (n=24), linked, unsubstituted  (cytosol)
   Genes: INITIALGAPFILLING

596. anteisoheptadecanoyl-lipoteichoic acid synthesis (n=24), linked, glucose substituted, EC 2.4.1.52
   24 UDP-glucose + Anteisoheptadecanoyllipoteichoic acid (n=24), linked, unsubstituted <-> 24 UDP + Anteisoheptadecanoyllipoteichoic acid (n=24), linked, glucose substituted  (cytosol)
   Genes: peg.537

597. anteisoheptadecanoyl-lipoteichoic acid synthesis (n=24), linked, N-acetylglucosamine substituted, EC 2.7.8.-
   24 UDP-N-acetylglucosamine + Anteisoheptadecanoyllipoteichoic acid (n=24), linked, unsubstituted <-> 24 UDP + Anteisoheptadecanoyllipoteichoic acid (n=24), linked, N-acetyl-D-glucosamine  (cytosol)
   Genes: peg.718

598. hydrogenase (ubiquinone-8: 2 protons), EC 1.18.99.1
   2 H+ [cytosol] + H2 [cytosol] + Ubiquinone-8 [cytosol] -> 2 H+ [extracellular] + Ubiquinol-8 [cytosol]
   Genes: peg.966

599. Nicotinamide ribonucleotide phosphohydrolase, EC 3.1.3.5
   H2O + Nicotinamide ribonucleotide -> Phosphate + H+ + N-Ribosylnicotinamide  (cytosol)
   Genes: (peg.23) or (peg.806)

600. Pyrophosphate phosphohydrolase, EC 3.6.1.1
   H2O + PPi -> 2 Phosphate + 2 H+  (cytosol)
   Genes: peg.1788

601. isopentadecanoyl-lipoteichoic acid synthesis (n=24), linked, N-acetylglucosamine substituted, EC 2.7.8.-
   24 UDP-N-acetylglucosamine + Isopentadecanoyllipoteichoic acid (n=24), linked, unsubstituted <-> 24 UDP + Isopentadecanoyllipoteichoic acid (n=24), linked, N-acetyl-D-glucosamine  (cytosol)
   Genes: peg.718

602. PIt6, EC 2.A.20.-.-
   Phosphate [cytosol] + H+ [cytosol] -> Phosphate [extracellular] + H+ [extracellular]
   Genes: peg.635

603. isotetradecanoyl-lipoteichoic acid synthesis (n=24), linked, glucose substituted, EC 2.4.1.52
   24 UDP-glucose + Isotetradecanoyllipoteichoic acid (n=24), linked, unsubstituted <-> 24 UDP + Isotetradecanoyllipoteichoic acid (n=24), linked, glucose substituted  (cytosol)
   Genes: peg.537

604. O-Succinylbenzoyl-CoA 1,4-dihydroxy-2-naphthoate-lyase, EC 4.1.3.36
   Succinylbenzoyl-CoA -> CoA + 1-4-Dihydroxy-2-naphthoate  (cytosol)
   Genes: peg.926

605. salicylate,NADH:oxygen oxidoreductase, EC 1.14.13.1
   NADH + O2 + 2 H+ + m-Cresotic acid -> H2O + NAD + CO2 + 4-Methylcatechol  (cytosol)
   Genes: peg.2181

606. Dipeptide transport via ABC system (ala-gln), EC 3.6.3.23, 3.A.1.5.-
   H2O [cytosol] + ATP [cytosol] + Ala-Gln [extracellular] -> ADP [cytosol] + Phosphate [cytosol] + H+ [cytosol] + Ala-Gln [cytosol]
   Genes: (peg.205) or (peg.234) or (peg.869 and peg.870 and peg.871 and peg.872 and peg.873 and peg.874 and peg.875 and peg.876 and peg.877 and peg.878)

607. D-gluconate transport via proton symport
   H+ [extracellular] + GLCN [extracellular] <-> H+ [cytosol] + GLCN [cytosol]
   Genes: peg.2378

608. riboflavin transport in/out via proton symport
   H+ [extracellular] + Riboflavin [extracellular] <-> H+ [cytosol] + Riboflavin [cytosol]
   Genes: peg.1361

609. L-valine transport in via proton symport
   H+ [extracellular] + L-Valine [extracellular] <-> H+ [cytosol] + L-Valine [cytosol]
   Genes: (peg.1282) or (peg.184) or (peg.301)

610. AMID5, EC 3.5.1.4
   H2O + Acrylamide -> NH3 + Acrylate  (cytosol)
   Genes: peg.1904

611. ATP phosphohydrolase (protein-secreting), EC 3.6.1.3
   H2O + ATP -> ADP + Phosphate + H+  (cytosol)
   Genes: none (spontaneous)

612. 2-Oxo-4-methyl-3-carboxypentanoate decarboxylation
   H+ + 2-isopropyl-3-oxosuccinate -> CO2 + 4MOP  (cytosol)
   Genes: none (spontaneous)

613. rxn04132
   H2O + 5-Hydroxyisourate -> CO2 + (R)-Allantoin  (cytosol)
   Genes: none (spontaneous)

614. rxn04133
   H2O + 5-Hydroxyisourate -> CO2 + Allantoin  (cytosol)
   Genes: none (spontaneous)

615. H2Ot5
   H2O [cytosol] -> H2O [extracellular]
   Genes: none (spontaneous)

616. CO2 transport via diffusion
   CO2 [extracellular] <-> CO2 [cytosol]
   Genes: none (spontaneous)

617. O2 transport via diffusion
   O2 [extracellular] <-> O2 [cytosol]
   Genes: none (spontaneous)

618. L-glutamate 5-semialdehyde dehydratase (spontaneous)
   L-Glutamate5-semialdehyde -> H2O + H+ + 1-Pyrroline-5-carboxylate  (cytosol)
   Genes: none (spontaneous)

619. rxn05116
   H+ + 2-Amino-3-oxo-4-phosphonooxybutyrate -> CO2 + 3-Amino-2-oxopropyl phosphate  (cytosol)
   Genes: none (spontaneous)

620. rxn03012, EC 3.5.99.-
   L-2-Amino-6-oxopimelate -> H2O + H+ + tetrahydrodipicolinate  (cytosol)
   Genes: none (spontaneous)

621. carbamate hydro-lyase, EC 4.2.1.104
   2 H+ + Carbamate <-> CO2 + NH3  (cytosol)
   Genes: none (spontaneous)

622. L-2-amino-3-oxobutanoate decarboxylation (spontaneous)
   H+ + L-2-Amino-acetoacetate -> CO2 + Aminoacetone  (cytosol)
   Genes: none (spontaneous)

623. rxn04457
   H+ + 5-Hydroxy-2-oxo-4-ureido-2,5-dihydro-1H-imidazole-5-carboxylate -> CO2 + (R)-Allantoin  (cytosol)
   Genes: none (spontaneous)

624. rxn04456, EC 4.1.1.-
   H+ + 5-Hydroxy-2-oxo-4-ureido-2,5-dihydro-1H-imidazole-5-carboxylate -> CO2 + Allantoin  (cytosol)
   Genes: none (spontaneous)

625. 2-Aminoadipate 6-semialdehyde, EC 1.4.1.18
   2-Aminoadipate 6-semialdehyde -> H2O + H+ + delta1-Piperideine-6-L-carboxylate  (cytosol)
   Genes: none (spontaneous)

626. 6-Amino-2-oxohexanoate cyclation
   2-Oxo-6-aminocaproate -> H2O + H+ + delta1-Piperideine-2-carboxylate  (cytosol)
   Genes: none (spontaneous)

627. sulfate transport in via proton symport, EC 2.A.53.-.-
   Sulfate [extracellular] + H+ [extracellular] <-> Sulfate [cytosol] + H+ [cytosol]
   Genes: UNIVERSAL

628. chlorideion transport out via diffusion
   Cl- [extracellular] <-> Cl- [cytosol]
   Genes: UNIVERSAL

629. magnesium transport via ABC system, EC 3.6.3.2, 7.2.2.m
   H2O [cytosol] + ATP [cytosol] + Mg_Mg [extracellular] -> ADP [cytosol] + Phosphate [cytosol] + H+ [cytosol] + Mg_Mg [cytosol]
   Genes: UNIVERSAL

630. Fe3+-ABC transport, EC 3.6.3.30, 7.2.2.e
   H2O [cytosol] + ATP [cytosol] + fe3 [extracellular] -> ADP [cytosol] + Phosphate [cytosol] + H+ [cytosol] + fe3 [cytosol]
   Genes: UNIVERSAL

631. L-Histidinol-phosphate phosphohydrolase, EC 3.1.3.15
   H2O + L-histidinol-phosphate -> Phosphate + H+ + L-Histidinol  (cytosol)
   Genes: GAPFILLING

632. Coproporphyrinogen:oxygen oxidoreductase(decarboxylating), EC 1.3.3.3
   O2 + 2 H+ + CoproporphyrinogenIII <-> 2 H2O + 2 CO2 + ProtoporphyrinogenIX  (cytosol)
   Genes: peg.1458

633. 5-Methylthio-D-ribose transport in/out via proton symport
   H+ [extracellular] + 5-Methylthio-D-ribose [extracellular] <-> H+ [cytosol] + 5-Methylthio-D-ribose [cytosol]
   Genes: GAPFILLING

634. 4-amino-5-hydroxymethyl-2-methylpyrimidine synthetase
   H2O + AIR <-> 0.5 O2 + Phosphate + 2 H+ + Glycolaldehyde + Toxopyrimidine  (cytosol)
   Genes: GAPFILLING

635. glycolaldehyde:NAD+ oxidoreductase, EC 1.2.1.21
   H2O + NAD + Glycolaldehyde <-> NADH + 2 H+ + Glycolate  (cytosol)
   Genes: GAPFILLING

636. calcium transport via ABC system, EC 3.6.3.-
   H2O [cytosol] + ATP [cytosol] + Ca2+ [extracellular] -> ADP [cytosol] + Phosphate [cytosol] + Ca2+ [cytosol] + H+ [cytosol]
   Genes: GAPFILLING

637. Acetyl-CoA:carbon-dioxide ligase (ADP-forming), EC 6.4.1.2
   ATP + Acetyl-CoA + H2CO3 <-> ADP + Phosphate + H+ + Malonyl-CoA  (cytosol)
   Genes: (peg.1482) or (peg.1481)

638. citrate-Mg transport in via proton symport
   H+ [extracellular] + Citrate-Mg [extracellular] -> H+ [cytosol] + Citrate-Mg [cytosol]
   Genes: peg.2498

639. D-ribose transport out via ABC system, EC 3.A.1.2.-
   H2O [cytosol] + ATP [cytosol] + D-Ribose [cytosol] -> ADP [cytosol] + Phosphate [cytosol] + H+ [cytosol] + D-Ribose [extracellular]
   Genes: peg.266

640. D-Ribose ABC transport, EC 3.6.3.17
   H2O [cytosol] + ATP [cytosol] + D-Ribose [extracellular] -> ADP [cytosol] + Phosphate [cytosol] + H+ [cytosol] + D-Ribose [cytosol]
   Genes: peg.266 and peg.267

641. Copper transport via ABC system
   H2O [cytosol] + ATP [cytosol] + Cu2+ [extracellular] -> ADP [cytosol] + Phosphate [cytosol] + Cu2+ [cytosol] + H+ [cytosol]
   Genes: peg.2430

642. Copper export via ATPase, EC 3.6.3.-, 3.6.3.4, 3.A.3.-.-
   H2O [cytosol] + ATP [cytosol] + Cu2+ [cytosol] -> ADP [cytosol] + Phosphate [cytosol] + Cu2+ [extracellular] + H+ [cytosol]
   Genes: peg.2430